One subsystem of SRR9220403.asm1 (Gibbons-Lab/2021_microbiome_course_data), a genome-scale metabolic model of an organism or community that the file does not name: 7 reactions and 12 genes.
The model file names no subsystems; reactions are grouped by the subsystem or pathway that their identifiers have in BiGG, VMH, KEGG or MetaCyc, so a group may be only a fragment of its pathway.

reaction | equation | compartment | EC | gene rule | PMID
Acetyl CoA C acyltransferase  decanoyl CoA | Acetyl-CoA + Decanoyl CoA <-> 3-Oxododecanoyl-CoA + Coenzyme A | cytosol | 2.3.1.16 | k141_209_90 | -
Acetyl CoA C acyltransferase  dodecanoyl CoA | Acetyl-CoA + Dodecanoyl CoA n C120CoA <-> 3-Oxotetradecanoyl-CoA + Coenzyme A | cytosol | - | k141_209_90 | -
Acyl CoA dehydrogenase  decanoyl CoA | Decanoyl CoA + Nicotinamide adenine dinucleotide <-> Trans-Dec-2-enoyl-CoA + H+ + Nicotinamide adenine dinucleotide - reduced | cytosol | 1.3.99.3 | k141_878_72 | -
Acyl CoA dehydrogenase  dodecanoyl CoA | Dodecanoyl CoA n C120CoA + Nicotinamide adenine dinucleotide <-> H+ + Nicotinamide adenine dinucleotide - reduced + Trans Dodec 2 enoyl CoA | cytosol | - | k141_878_72 | -
3 hydroxyacyl CoA dehydratase  3 hydroxydodecanoyl CoA | (S)-3-Hydroxydodecanoyl-CoA <-> H2O + Trans Dodec 2 enoyl CoA | cytosol | 4.2.1.17, 4.2.1.74 | k141_362_5 or k141_59_6 | -
Acyl-CoA dehydrogenase (hexadecanoyl-CoA) | Nicotinamide adenine dinucleotide + Palmitoyl-CoA (n-C16:0CoA) <-> H+ + Trans-Hexadec-2-enoyl-CoA + Nicotinamide adenine dinucleotide - reduced | cytosol | - | k141_714_80 or k141_878_72 | -
B-ketoacyl synthetase (n-C14:0) | Acetyl-CoA + 17 H+ + 6 Malonyl CoA + 12 Nicotinamide adenine dinucleotide phosphate - reduced -> 6 CO2 + 7 Coenzyme A + 5 H2O + 12 Nicotinamide adenine dinucleotide phosphate + Tetradecanoate (n-C14:0) | cytosol | 2.3.1.41 | (k141_682_49 and k141_682_51 and k141_682_52 and k141_682_53 and k141_761_35) or (k141_682_49 and k141_682_51 and k141_682_52 and k141_682_53 and k141_707_78 and k141_86_46) | -

Subsystem: Lipids